One subsystem of AGORA2 Escherichia coli 2875150, a genome-scale metabolic model of Escherichia coli 2875150, version 2.01: 3 reactions and 7 genes.

reaction | equation | compartment | EC | gene rule | PMID
geranyl-diphosphate diphosphate-lyase [(3R)-linalool-forming] | Geranyl diphosphate + Water <-> (3R)-Linalool + Diphosphate | cytosol | - | EC2875150_RS17465 or WP_000424181.1 | -
geranial:NAD+ oxidoreductase | Water + Nicotinamide adenine dinucleotide + trans-Citral <-> Geranic acid + 2 proton + Nicotinamide adenine dinucleotide - reduced | cytosol | - | WP_000799956.1 or EC2875150_RS05130 or WP_001405490.1 | -
3-hydroxy-5-methylhex-4-enoyl-CoA:NAD+ oxidoreductase | 3-Hydroxy-5-methylhex-4-enoyl-CoA + Nicotinamide adenine dinucleotide <-> 5-Methyl-3-oxo-4-hexenoyl-CoA + proton + Nicotinamide adenine dinucleotide - reduced | cytosol | - | EC2875150_RS10165 or EC2875150_RS03085 | -

Genes: EC2875150_RS17465, WP_000424181.1, WP_000799956.1, EC2875150_RS05130, WP_001405490.1, EC2875150_RS10165, EC2875150_RS03085

Subsystem: Geraniol degradation